# Bacterial secretion system - Acinetobacter baumannii SDF
KEGG pathway abm03070
Organism: Acinetobacter baumannii SDF (Prokaryotes > Bacteria > other Gammaproteobacteria > Acinetobacter)
Derived from the reference map by orthology, which does not show that the pathway is active here.
Class: Environmental Information Processing > Membrane transport

## Genes
tolC (ABSDF3274): channel-tunnel spanning the outer membrane and periplasm segregation of daughter chromosomes [K12340]
ABSDF3255: putative general secretion pathway protein [K02453]
ABSDF3256: putative general secretion pathway protein [K02452]
xcpS (ABSDF3143): general secretion pathway protein F [K02455]
ABSDF1729: putative general secretion pathway protein G precursor [K02456]
xcpT (ABSDF3142): general secretion pathway protein G [K02456]
xcpV (ABSDF1730): general secretion pathway protein I precursor (PilD-dependent protein pddC) [K02458]
xcpW (ABSDF1731): general secretion pathway protein J precursor (PilD-dependent protein pddD) [K02459]
xcpX (ABSDF1732): general secretion pathway protein K [K02460]
ABSDF1273: putative general secretion pathway protein L (GspL family) [K02461]
xcpR (ABSDF2893): general secretion pathway protein E (Type II traffic warden ATPase) [K02454; EC 7.4.2.8]
ABSDF1234: putative secretion pathway ATPase [K02454; EC 7.4.2.8]
secD (ABSDF0516): preprotein translocase, IISP family, part of the channel [K03072]
secF (ABSDF0515): preprotein translocase, IISP family, membrane subunit [K03074]
secE (ABSDF3249): preprotein translocase IISP family, membrane subunit [K03073]
secG (ABSDF3186): preprotein translocase IISP family, auxillary membrane component [K03075]
secY (ABSDF0443): secretion protein [K03076]
ABSDF0517: putative SecYEG protein translocase auxillary subunit (YajC) [K03210]
oxaA (ABSDF3680): Inner membrane protein (IMP) integration factor; binds TM regions of nascent IMPs; required for Sec-independent IMP integration; associated with the Sec translocase [K03217]
secA (ABSDF0582): preprotein translocase, secretion protein of IISP family [K03070; EC 7.4.2.8]
ftsY (ABSDF2081): cell division protein [K03110]
secB (ABSDF2993): molecular chaperone in protein export [K03071]
ffh (ABSDF2666): 4.5S-RNP protein, GTP binding export factor, part of signal recognition particle with 4.5 RNA [K03106; EC 3.6.5.4]
tatA (ABSDF3040): Sec-independent protein translocase protein [K03116]
tatB (ABSDF3041): Sec-independent protein translocase protein [K03117]
tatC (ABSDF3042): Sec-independent protein translocase protein [K03118]
ABSDF2265: conserved hypothetical protein [K11904]
ABSDF1392: conserved hypothetical protein [K11904]
ABSDF2249: conserved hypothetical protein [K11903]
conserved hypothetical protein (ABSDF2244): putative membrane protein [K11891]
ABSDF2237: conserved hypothetical protein [K11892]
ABSDF2240: putative ClpA/B-type chaperone [K11907]
